Cardiolipin Biosynthesis CL(18:4(6Z,9Z,12Z,15Z)/18:0/18:0/16:0) (SMP0660062)

Organism: Rattus norvegicus
Category: Metabolite Pathway / Metabolic
Propagated by homology from SMP0219478

Summary
Cardiolipin (CL) is an important component of the inner mitochondrial membrane where it constitutes about 20% of the total lipid composition. It is essential for the optimal function of numerous enzymes that are involved in mitochondrial energy metabolism (Wikipedia). Cardiolipin biosynthesis occurs mainly in the mitochondria, but there also exists an alternative synthesis route for CDP-diacylglycerol that takes place in the endoplasmic reticulum. This second route may supplement this pathway. All membrane-localized enzymes are coloured dark green in the image. First, dihydroxyacetone phosphate (or glycerone phosphate) from glycolysis is used by the cytosolic enzyme glycerol-3-phosphate dehydrogenase [NAD(+)] to synthesize sn-glycerol 3-phosphate. Second, the mitochondrial outer membrane enzyme glycerol-3-phosphate acyltransferase esterifies an acyl-group to the sn-1 position of sn-glycerol 3-phosphate to form 1-acyl-sn-glycerol 3-phosphate (lysophosphatidic acid or LPA). Third, the enzyme 1-acyl-sn-glycerol-3-phosphate acyltransferase converts LPA into phosphatidic acid (PA or 1,2-diacyl-sn-glycerol 3-phosphate) by esterifying an acyl-group to the sn-2 position of the glycerol backbone. PA is then transferred to the inner mitochondrial membrane to continue cardiolipin synthesis. Fourth, magnesium-dependent phosphatidate cytidylyltransferase catalyzes the conversion of PA into CDP-diacylglycerol. Fifth, CDP-diacylglycerol--glycerol-3-phosphate 3-phosphatidyltransferase synthesizes phosphatidylglycerophosphate (PGP). Sixth, phosphatidylglycerophosphatase and protein-tyrosine phosphatase dephosphorylates PGP to form phosphatidylglycerol (PG). Last, cardiolipin synthase catalyzes the synthesis of cardiolipin by transferring a phosphatidyl group from a second CDP-diacylglycerol to PG. It requires a divalent metal cation cofactor.

References
PMID 15057822, PMID 22673903, PMID 15489334, PMID 15632090